SRR9206279.asm1 (Gibbons-Lab/2021_microbiome_course_data): Valine, leucine, and isoleucine metabolism
Organism: an organism or community that the file does not name
22 reactions and 19 genes.
The model file names no subsystems; reactions are grouped by the subsystem or pathway that their identifiers have in BiGG, VMH, KEGG or MetaCyc, so a group may be only a fragment of its pathway.

1. L 3 aminoisobutyrate transaminase
   L-Alanine + (S)-Methylmalonate semialdehyde <-> L-3-Amino-isobutanoate + Pyruvate  (cytosol)
   Genes: k141_37_52

2. 2-aceto-2-hydroxybutanoate synthase, EC 2.2.1.6
   2-Oxobutanoate + H+ + Pyruvate -> (S)-2-Aceto-2-hydroxybutanoate + CO2  (cytosol)
   Genes: k141_27_150 or k141_51_42 or (k141_27_150 and k141_5_115) or (k141_51_42 and k141_5_115)
   Rhea 27654, 27655; KEGG R08648; MetaNetX MNXR95260

3. Ketol-acid reductoisomerase (2-Acetolactate), EC 1.1.1.86
   (S)-2-Aceto-2-hydroxybutanoate + H+ + NADPH <-> (R)-2,3-Dihydroxy-3-methylpentanoate + NADP+  (cytosol)
   Genes: k141_27_154
   Rhea 13493, 13494; MetaNetX MNXR100902

4. Dihydroxy-acid dehydratase (2,3-dihydroxy-3-methylpentanoate), EC 4.2.1.9
   (R)-2,3-Dihydroxy-3-methylpentanoate -> (S)-3-Methyl-2-oxopentanoate + H2O  (cytosol)
   Genes: k141_27_149
   Rhea 27694, 27695; KEGG R05070; MetaNetX MNXR97359

5. Isoleucine transaminase, EC 2.6.1.42
   2-Oxoglutarate + L-Isoleucine <-> (S)-3-Methyl-2-oxopentanoate + L-Glutamate  (cytosol)
   Genes: k141_43_128
   Rhea 24801, 24802; KEGG R02199; MetaNetX MNXR96228

6. Leucine transaminase, EC 2.6.1.42, 2.6.1.6, 2.6.1.67
   2-Oxoglutarate + L-Leucine <-> 4-Methyl-2-oxopentanoate + L-Glutamate  (cytosol)
   Genes: k141_43_128
   Rhea 18321, 18322; KEGG R01090; MetaNetX MNXR96229

7. Valine transaminase, EC 2.6.1.42, 2.6.1.6
   2-Oxoglutarate + L-Valine <-> 3-Methyl-2-oxobutanoate + L-Glutamate  (cytosol)
   Genes: k141_17_367 or k141_43_128
   Rhea 24813, 24814; KEGG R01214; MetaNetX MNXR96230

8. 2-isopropylmalate synthase, EC 2.3.3.13
   3-Methyl-2-oxobutanoate + Acetyl-CoA + H2O -> 3-Carboxy-3-hydroxy-4-methylpentanoate + CoA + H+  (cytosol)
   Genes: k141_51_92 or k141_51_96
   Rhea 21524, 21525; KEGG R01213; MetaNetX MNXR100879

9. 2-isopropylmalate hydratase, EC 4.2.1.33
   2-Isopropylmaleate + H2O <-> 3-Carboxy-3-hydroxy-4-methylpentanoate  (cytosol)
   Genes: k141_51_93 or k141_51_95 or (k141_51_93 and k141_51_95)
   Rhea 16293, 16294; KEGG R03968; MetaNetX MNXR100826

10. Acetolactate synthase, EC 2.2.1.6
   H+ + 2 Pyruvate -> (S)-2-Acetolactate + CO2  (cytosol)
   Genes: k141_27_150 or k141_51_42 or (k141_27_150 and k141_5_115) or (k141_51_42 and k141_5_115)
   Rhea 25249, 25250; KEGG R00226; MetaNetX MNXR95271

11. Ketol-acid reductoisomerase (2,3-dihydroxy-3-methylbutanoate), EC 1.1.1.383, 1.1.1.86
   (R)-2,3-Dihydroxy-3-methylbutanoate + NADP+ <-> (S)-2-Acetolactate + H+ + NADPH  (cytosol)
   Genes: k141_27_154
   Rhea 22068, 22069; KEGG R04439; MetaNetX MNXR97523

12. 3-hydroxyisobutyryl-CoA hydrolase, EC 3.1.2.4
   (S)-3-Hydroxyisobutyryl-CoA + H2O -> 3-Hydroxy-2-methylpropanoate + CoA + H+  (cytosol)
   MetaNetX MNXR137943

13. Acyl CoA dehydrogenase  isobutyryl CoA, EC 1.3.99.2
   2 Isobutyryl-CoA + O2 -> 2 2-Methylprop-2-enoyl-CoA + 2 H2O  (cytosol)
   Genes: k141_51_28
   MetaNetX MNXR95362

14. Dihydroxy-acid dehydratase (2,3-dihydroxy-3-methylbutanoate), EC 4.2.1.9
   (R)-2,3-Dihydroxy-3-methylbutanoate -> 3-Methyl-2-oxobutanoate + H2O  (cytosol)
   Genes: k141_27_149
   Rhea 24809, 24810; KEGG R04441; MetaNetX MNXR97358

15. IBHH
   2 methylbutyraldehyde + NADH <-> H+ + Isobutanol + NAD+  (cytosol)
   Genes: k141_42_21

16. 3-isopropylmalate dehydrogenase, EC 1.1.1.85
   3-Carboxy-2-hydroxy-4-methylpentanoate + NAD+ -> 3-Carboxy-4-methyl-2-oxopentanoate + H+ + NADH  (cytosol)
   Genes: k141_27_158 or k141_51_91
   Rhea 10892, 10893; KEGG R04426; MetaNetX MNXR100878

17. 2-Oxo-4-methyl-3-carboxypentanoate decarboxylation, EC 1.1.1.85
   3-Carboxy-4-methyl-2-oxopentanoate + H+ -> 4-Methyl-2-oxopentanoate + CO2  (cytosol)
   Genes: k141_27_158 or k141_51_91 (can also be spontaneous)
   Rhea 25078, 25079; KEGG R01652; MetaNetX MNXR102180

18. 3-isopropylmalate dehydratase, EC 4.2.1.33
   3-Carboxy-2-hydroxy-4-methylpentanoate <-> 2-Isopropylmaleate + H2O  (cytosol)
   Genes: k141_51_93 or k141_51_95 or (k141_51_93 and k141_51_95)
   Rhea 10676, 10677; KEGG R04001; MetaNetX MNXR100827

19. Isovaleryl CoA synthetase
   3-Methylbutanoic acid + ATP + CoA -> AMP + Isovaleryl-CoA + Diphosphate  (cytosol)
   Genes: k141_16_116

20. Methylmalonate semialdehyde dehydrogenase, EC 1.2.1.27
   2-Methyl-3-oxopropanoate + CoA + NAD+ -> CO2 + NADH + Propanoyl-CoA  (cytosol)
   KEGG R00922; MetaNetX MNXR101662

21. L-threonine deaminase, EC 4.3.1.19
   L-Threonine -> 2-Oxobutanoate + Ammonium  (cytosol)
   Genes: k141_27_150 or k141_32_193 or k141_5_78
   Rhea 22108, 22109; KEGG R00996; MetaNetX MNXR104714

22. Isoleucine biosynthesi step i
   2-Oxobutanoate + Hydroxy ethyl Thiamin diphosphate -> (S)-2-Aceto-2-hydroxybutanoate + Thiamine diphosphate  (cytosol)
   Genes: k141_27_150
   MetaNetX MNXR105294